A KEGG organism pathway
Organism: Mesorhizobium sp. PAMC28654 (Prokaryotes > Bacteria > Alphaproteobacteria > Mesorhizobium)
Derived from the reference map by orthology, which does not show that the pathway is active here.
Only part of this genome's gene assignments is listed here.

## Genes
  groL (LGH82_05215): chaperonin GroEL [K04077; EC 5.6.1.7]
  groL (LGH82_08855): chaperonin GroEL [K04077; EC 5.6.1.7]
  groL (LGH82_28950): chaperonin GroEL [K04077; EC 5.6.1.7]

The pathway described above: Integrated stress response (ISR) signaling pathway - Mesorhizobium sp. PAMC28654
KEGG pathway mesi04156
Class: Cellular Processes > Cell growth and death
